AGORA2 Salmonella enterica subsp enterica serovar Newport str CVM 19567: Beta-alanine metabolism
Organism: Salmonella enterica subsp enterica serovar Newport str CVM 19567
9 reactions and 17 genes.

1. 1, 3-Diaminopropane:Oxygen Oxidoreductase (Deaminating) (13DAMPPOX)
   trimethylenediaminium + Water + O2 → beta-Aminopropion aldehyde + Hydrogen peroxide + Ammonium  (cytosol)
   Genes: WP_001094307.1

2. Beta-Aminopropion Aldehyde:NAD+ Oxidoreductase (BAMPPALDOX)
   beta-Aminopropion aldehyde + Water + Nicotinamide adenine dinucleotide → beta-alanine + 2 proton + Nicotinamide adenine dinucleotide - reduced  (cytosol)
   Genes: SEEN567_RS30630 or WP_000183994.1 or WP_000153505.1 or WP_001097680.1

3. beta-Alanyl-N(pai)-methyl-L-histidine hydrolase (BAMHH)
   Anserine + Water ⇌ 3-Methylhistidine + beta-alanine  (cytosol)
   Genes: WP_000444529.1

4. N-(D-1-carboxyethyl)-beta-alanine:NAD+ oxidoreductase(beta-alanine-forming) (CEBALAOR)
   beta-Alanopine + Water + Nicotinamide adenine dinucleotide ⇌ beta-alanine + proton + Nicotinamide adenine dinucleotide - reduced + Pyruvate  (cytosol)
   Genes: WP_000624379.1 or SEEN567_RS26040

5. N-Acetyl-beta-alanine amidohydrolase (NABALAAH)
   Water + N-Acetyl-beta-alanine ⇌ Acetate + beta-alanine  (cytosol)
   Genes: WP_000271186.1 or SEEN567_RS29295

6. Aminobutyraldehyde Dehydrogenase (ABUTD), EC 1.2.1.-, 1.2.1.19, 1.2.1.3
   4-Aminobutanal + Water + Nicotinamide adenine dinucleotide → 4-Aminobutanoate + 2 proton + Nicotinamide adenine dinucleotide - reduced  (cytosol)
   Genes: (WP_001097680.1 or SEEN567_RS30630 or WP_000183994.1 or WP_000153505.1) or SEEN567_RS33640 or (WP_000799940.1 or WP_001289141.1 or SEEN567_RS37180)

7. 4-Aminobutyraldehyde:nad[c]+ oxidoreductase (ABUTR), EC 1.2.1.3
   4-Aminobutanal + Water + Nicotinamide adenine dinucleotide phosphate ⇌ 4-Aminobutanoate + 2 proton + Nicotinamide adenine dinucleotide phosphate - reduced  (cytosol)
   Genes: SEEN567_RS30630 or WP_000183994.1 or WP_000153505.1 or WP_001097680.1

8. Aspartate 1-Decarboxylase (ASP1DC), EC 4.1.1.11, 4.1.1.15
   L-aspartate + proton → beta-alanine + Carbon dioxide  (cytosol)
   Genes: 796735.3.662.peg

9. beta-Alanyl-CoA cmmonia-lyase (BACOAAL)
   beta-Alanyl-CoA ⇌ proton + Ammonium + acryloyl-CoA(4-)  (cytosol)
   Genes: SEEN567_RS43845 or WP_001230047.1

Genes: WP_001094307.1, WP_001097680.1, SEEN567_RS30630, WP_000183994.1, WP_000153505.1, SEEN567_RS33640, WP_000799940.1, WP_001289141.1, SEEN567_RS37180, 796735.3.662.peg, SEEN567_RS43845, WP_001230047.1, WP_000444529.1, WP_000624379.1, SEEN567_RS26040, WP_000271186.1, SEEN567_RS29295